Cardiolipin Biosynthesis CL(i-12:0/13:0/14:0/i-20:0) (SMP0305800)

Organism: Mus musculus
Category: Metabolite Pathway / Metabolic

Summary
Cardiolipin (CL) is an important component of the inner mitochondrial membrane where it constitutes about 20% of the total lipid composition. It is essential for the optimal function of numerous enzymes that are involved in mitochondrial energy metabolism (Wikipedia). Cardiolipin biosynthesis occurs mainly in the mitochondria, but there also exists an alternative synthesis route for CDP-diacylglycerol that takes place in the endoplasmic reticulum. This second route may supplement this pathway. All membrane-localized enzymes are coloured dark green in the image. First, dihydroxyacetone phosphate (or glycerone phosphate) from glycolysis is used by the cytosolic enzyme glycerol-3-phosphate dehydrogenase [NAD(+)] to synthesize sn-glycerol 3-phosphate. Second, the mitochondrial outer membrane enzyme glycerol-3-phosphate acyltransferase esterifies an acyl-group to the sn-1 position of sn-glycerol 3-phosphate to form 1-acyl-sn-glycerol 3-phosphate (lysophosphatidic acid or LPA). Third, the enzyme 1-acyl-sn-glycerol-3-phosphate acyltransferase converts LPA into phosphatidic acid (PA or 1,2-diacyl-sn-glycerol 3-phosphate) by esterifying an acyl-group to the sn-2 position of the glycerol backbone. PA is then transferred to the inner mitochondrial membrane to continue cardiolipin synthesis. Fourth, magnesium-dependent phosphatidate cytidylyltransferase catalyzes the conversion of PA into CDP-diacylglycerol. Fifth, CDP-diacylglycerol--glycerol-3-phosphate 3-phosphatidyltransferase synthesizes phosphatidylglycerophosphate (PGP). Sixth, phosphatidylglycerophosphatase and protein-tyrosine phosphatase dephosphorylates PGP to form phosphatidylglycerol (PG). Last, cardiolipin synthase catalyzes the synthesis of cardiolipin by transferring a phosphatidyl group from a second CDP-diacylglycerol to PG. It requires a divalent metal cation cofactor.

Proteins
Glycerol-3-phosphate dehydrogenase [NAD(+)], cytoplasmic (Gpd1, P13707); Glycerol-3-phosphate dehydrogenase [NAD(+)], cytoplasmic (Gpd1, Q5DTS5); 1-Acyl-sn-glycerol-3-phosphate acyltransferase epsilon (Agpat5, Q9D1E8); 1-acyl-sn-glycerol-3-phosphate acyltransferase epsilon (Agpat5, Q8CGN6); Phosphatidate cytidylyltransferase 2 (Cds2, Q99L43); Phosphatidate cytidylyltransferase 2 (Cds2, Q6NSU1); CDP-diacylglycerol--glycerol-3-phosphate 3-phosphatidyltransferase, mitochondrial (Pgs1, Q8BHF7); CDP-diacylglycerol--glycerol-3-phosphate 3-phosphatidyltransferase, mitochondrial (Pgs1, Q8R4R7); Phosphatidylglycerophosphatase and protein-tyrosine phosphatase 1 (Ptpmt1, Q66GT5); Phosphatidylglycerophosphatase and protein-tyrosine phosphatase 1 (Ptpmt1, Q9D622); Glycerol-3-phosphate acyltransferase; Cardiolipin synthase

Genes in the diagram
Gpam, Crls1

Metabolites
Coenzyme A; Cytidine monophosphate; Cytidine triphosphate; Dihydroxyacetone phosphate; Glycerol 3-phosphate; Hydrogen Ion; Isododecanoyl-CoA; LysoPA(i-12:0/0:0); NAD; NADH; PG(16:0/16:0); Phosphate; Pyrophosphate; Tridecanoyl-CoA; Water

Reactions among these elements
1. Dihydroxyacetone phosphate + NADH => Glycerol 3-phosphate + NAD; catalyst: Glycerol-3-phosphate dehydrogenase [NAD(+)], cytoplasmic (Gpd1)
2. Isododecanoyl-CoA + Glycerol 3-phosphate => Coenzyme A + LysoPA(i-12:0/0:0); catalyst: Glycerol-3-phosphate acyltransferase

References
PMID 3027100, PMID 3755721, PMID 3015943, PMID 1721057, PMID 16682971, PMID 16141072